A KEGG organism pathway
Organism: Acinetobacter pittii (Prokaryotes > Bacteria > other Gammaproteobacteria > Acinetobacter) (part 1 of 8)
Genes are placed on KEGG's reference pathway by orthology. The organism may not use every step.

## Reaction sequence 1
1. Acetyl-[acyl-carrier protein] + Malonyl-[acyl-carrier protein] <=> Acetoacetyl-[acp]. Acetyl-[acyl-carrier protein] + Malonyl-[acyl-carrier protein] <=> Acetoacetyl-[acp] + CO2 + Acyl-carrier protein (R04355, EC 2.3.1.179, 2.3.1.41). Catalysed by 3-oxoacyl-[acyl-carrier-protein] synthase I: fabB (BDGL_000127), oxsM (BDGL_003434); 3-oxoacyl-[acyl-carrier-protein] synthase II: fabF (BDGL_003437).
2. Acetoacetyl-[acp] <=> (3R)-3-Hydroxybutanoyl-[acyl-carrier protein]. (3R)-3-Hydroxybutanoyl-[acyl-carrier protein] + NADP+ <=> Acetoacetyl-[acp] + NADPH + H+ (R04533, EC 1.1.1.100). Catalysed by 3-oxoacyl-[acyl-carrier protein] reductase: fabG (BDGL_000088), yjgI (BDGL_000581), BDGL_000792, BDGL_001338, BDGL_001534, fabG (BDGL_003436).
3. (3R)-3-Hydroxybutanoyl-[acyl-carrier protein] <=> But-2-enoyl-[acyl-carrier protein]. (3R)-3-Hydroxybutanoyl-[acyl-carrier protein] <=> But-2-enoyl-[acyl-carrier protein] + H2O (R04428, EC 4.2.1.59). Catalysed by 3-hydroxyacyl-[acyl-carrier-protein] dehydratase: fabZ (BDGL_001449).
4. But-2-enoyl-[acyl-carrier protein] <=> Butyryl-[acp]. Butyryl-[acp] + NAD+ <=> But-2-enoyl-[acyl-carrier protein] + NADH + H+ (R04429, EC 1.3.1.9). Catalysed by enoyl-[acyl-carrier protein] reductase I: fabI (BDGL_003446). Alternatively: Butyryl-[acp] + NADP+ <=> But-2-enoyl-[acyl-carrier protein] + NADPH + H+ (R04430, EC 1.3.1.10). Catalysed by enoyl-[acyl-carrier protein] reductase I: fabI.
5. Butyryl-[acp] + Malonyl-[acyl-carrier protein] <=> 3-Oxohexanoyl-[acp]. Butyryl-[acp] + Malonyl-[acyl-carrier protein] <=> 3-Oxohexanoyl-[acp] + CO2 + Acyl-carrier protein (R04952, EC 2.3.1.179, 2.3.1.41). Catalysed by 3-oxoacyl-[acyl-carrier-protein] synthase I: fabB, oxsM; 3-oxoacyl-[acyl-carrier-protein] synthase II: fabF.
6. 3-Oxohexanoyl-[acp] <=> (3R)-3-Hydroxyhexanoyl-[acyl-carrier protein]. (3R)-3-Hydroxyhexanoyl-[acyl-carrier protein] + NADP+ <=> 3-Oxohexanoyl-[acp] + NADPH + H+ (R04953, EC 1.1.1.100). Catalysed by 3-oxoacyl-[acyl-carrier protein] reductase: fabG, yjgI, BDGL_000792, BDGL_001338, BDGL_001534.
7. (3R)-3-Hydroxyhexanoyl-[acyl-carrier protein] <=> trans-Hex-2-enoyl-[acp]. (3R)-3-Hydroxyhexanoyl-[acyl-carrier protein] <=> trans-Hex-2-enoyl-[acp] + H2O (R04954, EC 4.2.1.59). Catalysed by 3-hydroxyacyl-[acyl-carrier-protein] dehydratase: fabZ.
8. trans-Hex-2-enoyl-[acp] <=> Hexanoyl-[acp]. Hexanoyl-[acp] + NAD+ <=> trans-Hex-2-enoyl-[acp] + NADH + H+ (R04955, EC 1.3.1.9). Catalysed by enoyl-[acyl-carrier protein] reductase I: fabI. Alternatively: Hexanoyl-[acp] + NADP+ <=> trans-Hex-2-enoyl-[acp] + NADPH + H+ (R04956, EC 1.3.1.10). Catalysed by enoyl-[acyl-carrier protein] reductase I: fabI.
9. Hexanoyl-[acp] + Malonyl-[acyl-carrier protein] <=> 3-Oxooctanoyl-[acp]. Hexanoyl-[acp] + Malonyl-[acyl-carrier protein] <=> 3-Oxooctanoyl-[acp] + CO2 + Acyl-carrier protein (R04957, EC 2.3.1.179, 2.3.1.41). Catalysed by 3-oxoacyl-[acyl-carrier-protein] synthase I: fabB, oxsM; 3-oxoacyl-[acyl-carrier-protein] synthase II: fabF.
10. 3-Oxooctanoyl-[acp] <=> (3R)-3-Hydroxyoctanoyl-[acyl-carrier protein]. (3R)-3-Hydroxyoctanoyl-[acyl-carrier protein] + NADP+ <=> 3-Oxooctanoyl-[acp] + NADPH + H+ (R04536, EC 1.1.1.100). Catalysed by 3-oxoacyl-[acyl-carrier protein] reductase: fabG, yjgI, BDGL_000792, BDGL_001338, BDGL_001534.
11. (3R)-3-Hydroxyoctanoyl-[acyl-carrier protein] <=> trans-Oct-2-enoyl-[acp]. (3R)-3-Hydroxyoctanoyl-[acyl-carrier protein] <=> trans-Oct-2-enoyl-[acp] + H2O (R04537, EC 4.2.1.59). Catalysed by 3-hydroxyacyl-[acyl-carrier-protein] dehydratase: fabZ.
12. trans-Oct-2-enoyl-[acp] <=> Octanoyl-[acp]. Octanoyl-[acp] + NAD+ <=> trans-Oct-2-enoyl-[acp] + NADH + H+ (R04958, EC 1.3.1.9). Catalysed by enoyl-[acyl-carrier protein] reductase I: fabI. Alternatively: Octanoyl-[acp] + NADP+ <=> trans-Oct-2-enoyl-[acp] + NADPH + H+ (R04959, EC 1.3.1.10). Catalysed by enoyl-[acyl-carrier protein] reductase I: fabI.
13. Octanoyl-[acp] + Malonyl-[acyl-carrier protein] <=> 3-Oxodecanoyl-[acp]. Octanoyl-[acp] + Malonyl-[acyl-carrier protein] <=> 3-Oxodecanoyl-[acp] + CO2 + Acyl-carrier protein (R04960, EC 2.3.1.179, 2.3.1.41). Catalysed by 3-oxoacyl-[acyl-carrier-protein] synthase I: fabB, oxsM; 3-oxoacyl-[acyl-carrier-protein] synthase II: fabF.
14. 3-Oxodecanoyl-[acp] <=> (3R)-3-Hydroxydecanoyl-[acyl-carrier protein]. (3R)-3-Hydroxydecanoyl-[acyl-carrier protein] + NADP+ <=> 3-Oxodecanoyl-[acp] + NADPH (R04534, EC 1.1.1.100). Catalysed by 3-oxoacyl-[acyl-carrier protein] reductase: fabG, yjgI, BDGL_000792, BDGL_001338, BDGL_001534.
15. (3R)-3-Hydroxydecanoyl-[acyl-carrier protein] <=> trans-Dec-2-enoyl-[acp]. (3R)-3-Hydroxydecanoyl-[acyl-carrier protein] <=> trans-Dec-2-enoyl-[acp] + H2O (R04535, EC 4.2.1.59). Catalysed by 3-hydroxyacyl-[acyl-carrier-protein] dehydratase: fabZ.
16. trans-Dec-2-enoyl-[acp] <=> Decanoyl-[acp]. Decanoyl-[acp] + NAD+ <=> trans-Dec-2-enoyl-[acp] + NADH + H+ (R04961, EC 1.3.1.9). Catalysed by enoyl-[acyl-carrier protein] reductase I: fabI. Alternatively: Decanoyl-[acp] + NADP+ <=> trans-Dec-2-enoyl-[acp] + NADPH + H+ (R04962, EC 1.3.1.10). Catalysed by enoyl-[acyl-carrier protein] reductase I: fabI.
17. Decanoyl-[acp] + Malonyl-[acyl-carrier protein] <=> 3-Oxododecanoyl-[acp]. Decanoyl-[acp] + Malonyl-[acyl-carrier protein] <=> 3-Oxododecanoyl-[acp] + CO2 + Acyl-carrier protein (R04963, EC 2.3.1.179, 2.3.1.41). Catalysed by 3-oxoacyl-[acyl-carrier-protein] synthase I: fabB, oxsM; 3-oxoacyl-[acyl-carrier-protein] synthase II: fabF.
18. 3-Oxododecanoyl-[acp] <=> (3R)-3-Hydroxydodecanoyl-[acyl-carrier protein]. (3R)-3-Hydroxydodecanoyl-[acyl-carrier protein] + NADP+ <=> 3-Oxododecanoyl-[acp] + NADPH + H+ (R04964, EC 1.1.1.100). Catalysed by 3-oxoacyl-[acyl-carrier protein] reductase: fabG, yjgI, BDGL_000792, BDGL_001338, BDGL_001534.
19. (3R)-3-Hydroxydodecanoyl-[acyl-carrier protein] <=> trans-Dodec-2-enoyl-[acp]. (3R)-3-Hydroxydodecanoyl-[acyl-carrier protein] <=> trans-Dodec-2-enoyl-[acp] + H2O (R04965, EC 4.2.1.59). Catalysed by 3-hydroxyacyl-[acyl-carrier-protein] dehydratase: fabZ.
20. trans-Dodec-2-enoyl-[acp] <=> Dodecanoyl-[acyl-carrier protein]. Dodecanoyl-[acyl-carrier protein] + NAD+ <=> trans-Dodec-2-enoyl-[acp] + NADH + H+ (R04724, EC 1.3.1.9). Catalysed by enoyl-[acyl-carrier protein] reductase I: fabI. Alternatively: Dodecanoyl-[acyl-carrier protein] + NADP+ <=> trans-Dodec-2-enoyl-[acp] + NADPH + H+ (R04725, EC 1.3.1.10). Catalysed by enoyl-[acyl-carrier protein] reductase I: fabI.
21. Dodecanoyl-[acyl-carrier protein] + Malonyl-[acyl-carrier protein] <=> 3-Oxotetradecanoyl-[acp]. Dodecanoyl-[acyl-carrier protein] + Malonyl-[acyl-carrier protein] <=> 3-Oxotetradecanoyl-[acp] + CO2 + Acyl-carrier protein (R04726, EC 2.3.1.179, 2.3.1.41). Catalysed by 3-oxoacyl-[acyl-carrier-protein] synthase I: fabB, oxsM; 3-oxoacyl-[acyl-carrier-protein] synthase II: fabF.
22. 3-Oxotetradecanoyl-[acp] <=> (3R)-3-Hydroxytetradecanoyl-[acyl-carrier protein]. (3R)-3-Hydroxytetradecanoyl-[acyl-carrier protein] + NADP+ <=> 3-Oxotetradecanoyl-[acp] + NADPH + H+ (R04566, EC 1.1.1.100). Catalysed by 3-oxoacyl-[acyl-carrier protein] reductase: fabG, yjgI, BDGL_000792, BDGL_001338, BDGL_001534.
23. (3R)-3-Hydroxytetradecanoyl-[acyl-carrier protein] <=> trans-Tetradec-2-enoyl-[acp]. (3R)-3-Hydroxytetradecanoyl-[acyl-carrier protein] <=> trans-Tetradec-2-enoyl-[acp] + H2O (R04568, EC 4.2.1.59). Catalysed by 3-hydroxyacyl-[acyl-carrier-protein] dehydratase: fabZ.
24. trans-Tetradec-2-enoyl-[acp] <=> Tetradecanoyl-[acp]. Tetradecanoyl-[acp] + NAD+ <=> trans-Tetradec-2-enoyl-[acp] + NADH + H+ (R04966, EC 1.3.1.9). Catalysed by enoyl-[acyl-carrier protein] reductase I: fabI. Alternatively: Tetradecanoyl-[acp] + NADP+ <=> trans-Tetradec-2-enoyl-[acp] + NADPH + H+ (R04967, EC 1.3.1.10). Catalysed by enoyl-[acyl-carrier protein] reductase I: fabI.
25. Tetradecanoyl-[acp] + Malonyl-[acyl-carrier protein] <=> 3-Oxohexadecanoyl-[acp]. Tetradecanoyl-[acp] + Malonyl-[acyl-carrier protein] <=> 3-Oxohexadecanoyl-[acp] + CO2 + Acyl-carrier protein (R04968, EC 2.3.1.179, 2.3.1.41). Catalysed by 3-oxoacyl-[acyl-carrier-protein] synthase I: fabB, oxsM; 3-oxoacyl-[acyl-carrier-protein] synthase II: fabF.
26. 3-Oxohexadecanoyl-[acp] <=> (3R)-3-Hydroxypalmitoyl-[acyl-carrier protein]. (3R)-3-Hydroxypalmitoyl-[acyl-carrier protein] + NADP+ <=> 3-Oxohexadecanoyl-[acp] + NADPH + H+ (R04543, EC 1.1.1.100). Catalysed by 3-oxoacyl-[acyl-carrier protein] reductase: fabG, yjgI, BDGL_000792, BDGL_001338, BDGL_001534.
27. (3R)-3-Hydroxypalmitoyl-[acyl-carrier protein] <=> trans-Hexadec-2-enoyl-[acp]. (3R)-3-Hydroxypalmitoyl-[acyl-carrier protein] <=> trans-Hexadec-2-enoyl-[acp] + H2O (R04544, EC 4.2.1.59). Catalysed by 3-hydroxyacyl-[acyl-carrier-protein] dehydratase: fabZ.
28. trans-Hexadec-2-enoyl-[acp] <=> Hexadecanoyl-[acp]. Hexadecanoyl-[acp] + NAD+ <=> trans-Hexadec-2-enoyl-[acp] + NADH + H+ (R04969, EC 1.3.1.9). Catalysed by enoyl-[acyl-carrier protein] reductase I: fabI. Alternatively: Hexadecanoyl-[acp] + NADP+ <=> trans-Hexadec-2-enoyl-[acp] + NADPH + H+ (R04970, EC 1.3.1.10). Catalysed by enoyl-[acyl-carrier protein] reductase I: fabI.

## Reaction sequence 2 (genes listed for only part of it)
1. Palmitoyl-CoA <=> trans-Hexadec-2-enoyl-CoA. Palmitoyl-CoA + FAD <=> trans-Hexadec-2-enoyl-CoA + FADH2 (R01279, EC 1.3.8.7, 1.3.8.8, 1.3.99.-). Catalysed by acyl-CoA dehydrogenase: hcaD (BDGL_000388), acadM (BDGL_001010), BDGL_001351, acad8 (BDGL_002476); long-chain-acyl-CoA dehydrogenase: acadL (BDGL_001771), fadE (BDGL_002513); acyl-CoA dehydrogenase: fadE (BDGL_001824).
2. trans-Hexadec-2-enoyl-CoA <=> (S)-3-Hydroxyhexadecanoyl-CoA. (S)-3-Hydroxyhexadecanoyl-CoA <=> trans-Hexadec-2-enoyl-CoA + H2O (R04738, EC 4.2.1.17). Catalysed by enoyl-CoA hydratase: paaF (BDGL_000688), dcaE (BDGL_000735), fadB1 (BDGL_003033); 3-hydroxyacyl-CoA dehydrogenase / enoyl-CoA hydratase / 3-hydroxybutyryl-CoA epimerase: fadJ (BDGL_002315); 3-hydroxyacyl-CoA dehydrogenase / enoyl-CoA hydratase / 3-hydroxybutyryl-CoA epimerase / enoyl-CoA isomerase: fadB (BDGL_003212).
3. (S)-3-Hydroxyhexadecanoyl-CoA <=> 3-Oxopalmitoyl-CoA. (S)-3-Hydroxyhexadecanoyl-CoA + NAD+ <=> 3-Oxopalmitoyl-CoA + NADH + H+ (R04737, EC 1.1.1.35). Catalysed by 3-hydroxyacyl-CoA dehydrogenase / enoyl-CoA hydratase / 3-hydroxybutyryl-CoA epimerase: fadJ; 3-hydroxyacyl-CoA dehydrogenase / enoyl-CoA hydratase / 3-hydroxybutyryl-CoA epimerase / enoyl-CoA isomerase: fadB.
4. 3-Oxopalmitoyl-CoA <=> Tetradecanoyl-CoA + Acetyl-CoA. Tetradecanoyl-CoA + Acetyl-CoA <=> CoA + 3-Oxopalmitoyl-CoA (R03991, EC 2.3.1.16). Catalysed by acetyl-CoA acyltransferase: fadA (BDGL_003211).
5. Tetradecanoyl-CoA <=> trans-Tetradec-2-enoyl-CoA. Tetradecanoyl-CoA + FAD <=> trans-Tetradec-2-enoyl-CoA + FADH2 (R03990, EC 1.3.8.7, 1.3.8.8, 1.3.99.-). Catalysed by acyl-CoA dehydrogenase: hcaD, acadM, BDGL_001351, acad8; long-chain-acyl-CoA dehydrogenase: acadL, fadE; acyl-CoA dehydrogenase: fadE.
6. trans-Tetradec-2-enoyl-CoA <=> (S)-3-Hydroxytetradecanoyl-CoA. (S)-3-Hydroxytetradecanoyl-CoA <=> trans-Tetradec-2-enoyl-CoA + H2O (R04740, EC 4.2.1.17). Catalysed by enoyl-CoA hydratase: paaF, dcaE, fadB1; 3-hydroxyacyl-CoA dehydrogenase / enoyl-CoA hydratase / 3-hydroxybutyryl-CoA epimerase: fadJ; 3-hydroxyacyl-CoA dehydrogenase / enoyl-CoA hydratase / 3-hydroxybutyryl-CoA epimerase / enoyl-CoA isomerase: fadB.
7. (S)-3-Hydroxytetradecanoyl-CoA <=> 3-Oxotetradecanoyl-CoA. (S)-3-Hydroxytetradecanoyl-CoA + NAD+ <=> 3-Oxotetradecanoyl-CoA + NADH (R04739, EC 1.1.1.35). Catalysed by 3-hydroxyacyl-CoA dehydrogenase / enoyl-CoA hydratase / 3-hydroxybutyryl-CoA epimerase: fadJ; 3-hydroxyacyl-CoA dehydrogenase / enoyl-CoA hydratase / 3-hydroxybutyryl-CoA epimerase / enoyl-CoA isomerase: fadB.
8. 3-Oxotetradecanoyl-CoA <=> Lauroyl-CoA + Acetyl-CoA. Lauroyl-CoA + Acetyl-CoA <=> CoA + 3-Oxotetradecanoyl-CoA (R03858, EC 2.3.1.16). Catalysed by acetyl-CoA acyltransferase: fadA.
9. Lauroyl-CoA <=> 2-trans-Dodecenoyl-CoA. Lauroyl-CoA + FAD <=> 2-trans-Dodecenoyl-CoA + FADH2 (R03857, EC 1.3.8.7, 1.3.8.8, 1.3.99.-). Catalysed by acyl-CoA dehydrogenase: hcaD, acadM, BDGL_001351, acad8; long-chain-acyl-CoA dehydrogenase: acadL, fadE; acyl-CoA dehydrogenase: fadE.
10. 2-trans-Dodecenoyl-CoA <=> (S)-3-Hydroxydodecanoyl-CoA. (S)-3-Hydroxydodecanoyl-CoA <=> 2-trans-Dodecenoyl-CoA + H2O (R04170, EC 4.2.1.17). Catalysed by enoyl-CoA hydratase: paaF, dcaE, fadB1; 3-hydroxyacyl-CoA dehydrogenase / enoyl-CoA hydratase / 3-hydroxybutyryl-CoA epimerase: fadJ; 3-hydroxyacyl-CoA dehydrogenase / enoyl-CoA hydratase / 3-hydroxybutyryl-CoA epimerase / enoyl-CoA isomerase: fadB.
11. (S)-3-Hydroxydodecanoyl-CoA <=> 3-Oxododecanoyl-CoA. (S)-3-Hydroxydodecanoyl-CoA + NAD+ <=> 3-Oxododecanoyl-CoA + NADH + H+ (R04741, EC 1.1.1.35). Catalysed by 3-hydroxyacyl-CoA dehydrogenase / enoyl-CoA hydratase / 3-hydroxybutyryl-CoA epimerase: fadJ; 3-hydroxyacyl-CoA dehydrogenase / enoyl-CoA hydratase / 3-hydroxybutyryl-CoA epimerase / enoyl-CoA isomerase: fadB.
12. 3-Oxododecanoyl-CoA <=> Decanoyl-CoA + Acetyl-CoA. Decanoyl-CoA + Acetyl-CoA <=> CoA + 3-Oxododecanoyl-CoA (R04742, EC 2.3.1.16). Catalysed by acetyl-CoA acyltransferase: fadA.
13. Decanoyl-CoA <=> trans-Dec-2-enoyl-CoA. Decanoyl-CoA + FAD <=> trans-Dec-2-enoyl-CoA + FADH2 (R04754, EC 1.3.8.7, 1.3.8.8, 1.3.99.-). Catalysed by acyl-CoA dehydrogenase: hcaD, acadM, BDGL_001351, acad8; long-chain-acyl-CoA dehydrogenase: acadL, fadE; acyl-CoA dehydrogenase: fadE.
14. trans-Dec-2-enoyl-CoA <=> (S)-Hydroxydecanoyl-CoA. (S)-Hydroxydecanoyl-CoA <=> trans-Dec-2-enoyl-CoA + H2O (R04744, EC 4.2.1.17). Catalysed by enoyl-CoA hydratase: paaF, dcaE, fadB1; 3-hydroxyacyl-CoA dehydrogenase / enoyl-CoA hydratase / 3-hydroxybutyryl-CoA epimerase: fadJ; 3-hydroxyacyl-CoA dehydrogenase / enoyl-CoA hydratase / 3-hydroxybutyryl-CoA epimerase / enoyl-CoA isomerase: fadB.
15. (S)-Hydroxydecanoyl-CoA <=> 3-Oxodecanoyl-CoA. Reaction R04743. No gene is listed for this step.
16. 3-Oxodecanoyl-CoA <=> Octanoyl-CoA + Acetyl-CoA. Octanoyl-CoA + Acetyl-CoA <=> CoA + 3-Oxodecanoyl-CoA (R03778, EC 2.3.1.16). Catalysed by acetyl-CoA acyltransferase: fadA.
17. Octanoyl-CoA <=> trans-Oct-2-enoyl-CoA. Octanoyl-CoA + FAD <=> trans-Oct-2-enoyl-CoA + FADH2 (R03777, EC 1.3.8.7, 1.3.8.8, 1.3.99.-). Catalysed by acyl-CoA dehydrogenase: hcaD, acadM, BDGL_001351, acad8; long-chain-acyl-CoA dehydrogenase: acadL, fadE; acyl-CoA dehydrogenase: fadE.
18. trans-Oct-2-enoyl-CoA <=> (S)-3-Hydroxyoctanoyl-CoA. (S)-3-Hydroxyoctanoyl-CoA <=> trans-Oct-2-enoyl-CoA + H2O (R04746, EC 4.2.1.17). Catalysed by enoyl-CoA hydratase: paaF, dcaE, fadB1; 3-hydroxyacyl-CoA dehydrogenase / enoyl-CoA hydratase / 3-hydroxybutyryl-CoA epimerase: fadJ; 3-hydroxyacyl-CoA dehydrogenase / enoyl-CoA hydratase / 3-hydroxybutyryl-CoA epimerase / enoyl-CoA isomerase: fadB.
19. (S)-3-Hydroxyoctanoyl-CoA <=> 3-Oxooctanoyl-CoA. (S)-3-Hydroxyoctanoyl-CoA + NAD+ <=> 3-Oxooctanoyl-CoA + NADH + H+ (R04745, EC 1.1.1.35). Catalysed by 3-hydroxyacyl-CoA dehydrogenase / enoyl-CoA hydratase / 3-hydroxybutyryl-CoA epimerase: fadJ; 3-hydroxyacyl-CoA dehydrogenase / enoyl-CoA hydratase / 3-hydroxybutyryl-CoA epimerase / enoyl-CoA isomerase: fadB.
20. 3-Oxooctanoyl-CoA <=> Hexanoyl-CoA + Acetyl-CoA. Hexanoyl-CoA + Acetyl-CoA <=> CoA + 3-Oxooctanoyl-CoA (R04747, EC 2.3.1.16). Catalysed by acetyl-CoA acyltransferase: fadA.
21. Hexanoyl-CoA <=> trans-Hex-2-enoyl-CoA. Hexanoyl-CoA + FAD <=> trans-Hex-2-enoyl-CoA + FADH2 (R04751, EC 1.3.8.1, 1.3.8.7, 1.3.8.8, 1.3.99.-). Catalysed by butyryl-CoA dehydrogenase: mmgC (BDGL_003032); acyl-CoA dehydrogenase: hcaD, acadM, BDGL_001351, acad8; long-chain-acyl-CoA dehydrogenase: acadL, fadE; acyl-CoA dehydrogenase: fadE.
22. trans-Hex-2-enoyl-CoA <=> (S)-Hydroxyhexanoyl-CoA. (S)-Hydroxyhexanoyl-CoA <=> trans-Hex-2-enoyl-CoA + H2O (R04749, EC 4.2.1.17). Catalysed by enoyl-CoA hydratase: paaF, dcaE, fadB1; 3-hydroxyacyl-CoA dehydrogenase / enoyl-CoA hydratase / 3-hydroxybutyryl-CoA epimerase: fadJ; 3-hydroxyacyl-CoA dehydrogenase / enoyl-CoA hydratase / 3-hydroxybutyryl-CoA epimerase / enoyl-CoA isomerase: fadB.
23. (S)-Hydroxyhexanoyl-CoA <=> 3-Oxohexanoyl-CoA. (S)-Hydroxyhexanoyl-CoA + NAD+ <=> 3-Oxohexanoyl-CoA + NADH + H+ (R04748, EC 1.1.1.35). Catalysed by 3-hydroxyacyl-CoA dehydrogenase / enoyl-CoA hydratase / 3-hydroxybutyryl-CoA epimerase: fadJ; 3-hydroxyacyl-CoA dehydrogenase / enoyl-CoA hydratase / 3-hydroxybutyryl-CoA epimerase / enoyl-CoA isomerase: fadB.
24. 3-Oxohexanoyl-CoA <=> Butanoyl-CoA + Acetyl-CoA. Acetyl-CoA + Butanoyl-CoA <=> CoA + 3-Oxohexanoyl-CoA (R01177, EC 2.3.1.16, 2.3.1.9). Catalysed by acetyl-CoA C-acetyltransferase: thlA (BDGL_001094), fadI (BDGL_001535), thlA (BDGL_002304), fadA (BDGL_002313); acetyl-CoA acyltransferase: fadA.
25. Butanoyl-CoA <=> Crotonoyl-CoA. Butanoyl-CoA + FAD <=> FADH2 + Crotonoyl-CoA (R01175, EC 1.3.8.1, 1.3.8.7, 1.3.99.-). Catalysed by butyryl-CoA dehydrogenase: mmgC; acyl-CoA dehydrogenase: hcaD, acadM, BDGL_001351, acad8; acyl-CoA dehydrogenase: fadE.
26. Crotonoyl-CoA <=> (S)-3-Hydroxybutanoyl-CoA. (S)-3-Hydroxybutanoyl-CoA <=> Crotonoyl-CoA + H2O (R03026, EC 4.2.1.17). Catalysed by enoyl-CoA hydratase: paaF, dcaE, fadB1; 3-hydroxyacyl-CoA dehydrogenase / enoyl-CoA hydratase / 3-hydroxybutyryl-CoA epimerase: fadJ; 3-hydroxyacyl-CoA dehydrogenase / enoyl-CoA hydratase / 3-hydroxybutyryl-CoA epimerase / enoyl-CoA isomerase: fadB.
27. (S)-3-Hydroxybutanoyl-CoA <=> Acetoacetyl-CoA. (S)-3-Hydroxybutanoyl-CoA + NAD+ <=> Acetoacetyl-CoA + NADH + H+ (R01975, EC 1.1.1.35). Catalysed by 3-hydroxyacyl-CoA dehydrogenase / enoyl-CoA hydratase / 3-hydroxybutyryl-CoA epimerase: fadJ; 3-hydroxyacyl-CoA dehydrogenase / enoyl-CoA hydratase / 3-hydroxybutyryl-CoA epimerase / enoyl-CoA isomerase: fadB.
28. Acetoacetyl-CoA <=> Acetyl-CoA. 2 Acetyl-CoA <=> CoA + Acetoacetyl-CoA (R00238, EC 2.3.1.16, 2.3.1.9). Catalysed by acetyl-CoA C-acetyltransferase: thlA, fadI, fadA; acetyl-CoA acyltransferase: fadA.

## Reaction sequence 3
1. Acetyl-CoA + Oxaloacetate <=> Citrate. Citrate + CoA <=> Acetyl-CoA + H2O + Oxaloacetate (R00351, EC 2.3.3.1, 2.3.3.5). Catalysed by citrate synthase: gltA (BDGL_002157); 2-methylcitrate synthase: prpC (BDGL_002999).
2. Citrate <=> Isocitrate. Citrate <=> cis-Aconitate + H2O (R01325, EC 4.2.1.3). Catalysed by aconitate hydratase: acnA (BDGL_003463); aconitate hydratase 2 / 2-methylisocitrate dehydratase: acnB (BDGL_001615). Then: Isocitrate <=> cis-Aconitate + H2O (R01900, EC 4.2.1.3). Catalysed by aconitate hydratase: acnA; aconitate hydratase 2 / 2-methylisocitrate dehydratase: acnB. Alternatively: Citrate <=> Isocitrate (R01324, EC 4.2.1.3). Catalysed by aconitate hydratase: acnA; aconitate hydratase 2 / 2-methylisocitrate dehydratase: acnB.
3. Isocitrate <=> 2-Oxoglutarate. Isocitrate + NADP+ <=> Oxalosuccinate + NADPH + H+ (R01899, EC 1.1.1.42). Catalysed by isocitrate dehydrogenase: icd (BDGL_001946), idh (BDGL_001948). Then: Oxalosuccinate <=> 2-Oxoglutarate + CO2 (R00268, EC 1.1.1.42). Catalysed by isocitrate dehydrogenase: icd, idh. Alternatively: Isocitrate + NADP+ <=> 2-Oxoglutarate + CO2 + NADPH + H+ (R00267, EC 1.1.1.42). Catalysed by isocitrate dehydrogenase: icd, idh.
4. 2-Oxoglutarate + Enzyme N6-(lipoyl)lysine => [Dihydrolipoyllysine-residue succinyltransferase] S-succinyldihydrolipoyllysine. 2-Oxoglutarate + Thiamin diphosphate <=> 3-Carboxy-1-hydroxypropyl-ThPP + CO2 (R00621, EC 1.2.4.2). Catalysed by 2-oxoglutarate dehydrogenase E1 component: sucA (BDGL_002149). Then: 3-Carboxy-1-hydroxypropyl-ThPP + Enzyme N6-(lipoyl)lysine <=> [Dihydrolipoyllysine-residue succinyltransferase] S-succinyldihydrolipoyllysine + Thiamin diphosphate (R03316, EC 1.2.4.2). Catalysed by 2-oxoglutarate dehydrogenase E1 component: sucA. Alternatively: 2-Oxoglutarate + Enzyme N6-(lipoyl)lysine <=> [Dihydrolipoyllysine-residue succinyltransferase] S-succinyldihydrolipoyllysine + CO2 (R01700, EC 1.2.4.2). Catalysed by 2-oxoglutarate dehydrogenase E1 component: sucA.
5. [Dihydrolipoyllysine-residue succinyltransferase] S-succinyldihydrolipoyllysine => Succinyl-CoA + Enzyme N6-(dihydrolipoyl)lysine. Succinyl-CoA + Enzyme N6-(dihydrolipoyl)lysine <=> CoA + [Dihydrolipoyllysine-residue succinyltransferase] S-succinyldihydrolipoyllysine (R02570, EC 2.3.1.61). Catalysed by 2-oxoglutarate dehydrogenase E2 component (dihydrolipoamide succinyltransferase): sucB (BDGL_002148).
6. Enzyme N6-(dihydrolipoyl)lysine <=> Enzyme N6-(lipoyl)lysine. Enzyme N6-(dihydrolipoyl)lysine + NAD+ <=> Enzyme N6-(lipoyl)lysine + NADH + H+ (R07618, EC 1.8.1.4). Catalysed by dihydrolipoyl dehydrogenase: acoD (BDGL_001064), lpdG (BDGL_002147), pdhD (BDGL_002394).
7. Succinyl-CoA <=> Succinate. ATP + Succinate + CoA <=> ADP + Orthophosphate + Succinyl-CoA (R00405, EC 6.2.1.5). Catalysed by succinyl-CoA synthetase alpha subunit: sucD (BDGL_002145); succinyl-CoA synthetase beta subunit: sucC (BDGL_002146). Alternatively: Succinyl-CoA + Acetate <=> Acetyl-CoA + Succinate (R10343, EC 2.8.3.18). Catalysed by succinyl-CoA:acetate CoA-transferase: cat1 (BDGL_002696).
8. Succinate <=> Fumarate. Quinone + Succinate <=> Hydroquinone + Fumarate (R02164, EC 1.3.5.1). Catalysed by succinate dehydrogenase flavoprotein subunit: sdhA (BDGL_002153); succinate dehydrogenase iron-sulfur subunit: sdhB (BDGL_002152); succinate dehydrogenase cytochrome b subunit: sdhC (BDGL_002155); succinate dehydrogenase membrane anchor subunit: sdhD (BDGL_002154).
9. Fumarate <=> (S)-Malate. (S)-Malate <=> Fumarate + H2O (R01082, EC 4.2.1.2). Catalysed by fumarate hydratase, class I: fumA (BDGL_003393); fumarate hydratase, class II: fumC (BDGL_001475).
10. (S)-Malate <=> Oxaloacetate. (S)-Malate + NAD+ <=> Oxaloacetate + NADH + H+ (R00342, EC 1.1.1.37). Catalysed by malate dehydrogenase: mdh (BDGL_002485). Alternatively: (S)-Malate + Quinone <=> Oxaloacetate + Hydroquinone (R00361, EC 1.1.5.4). Catalysed by malate dehydrogenase (quinone): mqo (BDGL_000203).

## Reaction sequence 4 (genes listed for only part of it)
1. GTP <=> Formamidopyrimidine nucleoside triphosphate. GTP + H2O <=> Formamidopyrimidine nucleoside triphosphate (R00428, EC 3.5.4.16). Catalysed by GTP cyclohydrolase IA: folE (BDGL_001853).
2. Formamidopyrimidine nucleoside triphosphate <=> 2,5-Diaminopyrimidine nucleoside triphosphate. Formamidopyrimidine nucleoside triphosphate + H2O <=> 2,5-Diaminopyrimidine nucleoside triphosphate + Formate (R05046, EC 3.5.4.16). Catalysed by GTP cyclohydrolase IA: folE.
3. 2,5-Diaminopyrimidine nucleoside triphosphate <=> 2,5-Diamino-6-(5'-triphosphoryl-3',4'-trihydroxy-2'-oxopentyl)-amino-4-oxopyrimidine (R05048, EC 3.5.4.16). Catalysed by GTP cyclohydrolase IA: folE.
4. 2,5-Diamino-6-(5'-triphosphoryl-3',4'-trihydroxy-2'-oxopentyl)-amino-4-oxopyrimidine <=> 7,8-Dihydroneopterin 3'-triphosphate. 7,8-Dihydroneopterin 3'-triphosphate + H2O <=> 2,5-Diamino-6-(5'-triphosphoryl-3',4'-trihydroxy-2'-oxopentyl)-amino-4-oxopyrimidine (R04639, EC 3.5.4.16). Catalysed by GTP cyclohydrolase IA: folE.
5. 7,8-Dihydroneopterin 3'-triphosphate <=> Dihydroneopterin phosphate. Reaction R04638. No gene is listed for this step.
6. Dihydroneopterin phosphate <=> 7,8-Dihydroneopterin. Reaction R04621. No gene is listed for this step.
* Alternative to steps 5-6: 7,8-Dihydroneopterin 3'-triphosphate <=> 7,8-Dihydroneopterin. 7,8-Dihydroneopterin 3'-triphosphate + 3 H2O <=> 7,8-Dihydroneopterin + 3 Orthophosphate (R04620, EC 3.1.3.1). Catalysed by alkaline phosphatase D: phoD (BDGL_002118).
7. 7,8-Dihydroneopterin <=> 6-(Hydroxymethyl)-7,8-dihydropterin. 7,8-Dihydroneopterin <=> Glycolaldehyde + 6-(Hydroxymethyl)-7,8-dihydropterin (R03504, EC 4.1.2.25). Catalysed by 7,8-dihydroneopterin aldolase/epimerase/oxygenase: folB (BDGL_001630).
8. 6-(Hydroxymethyl)-7,8-dihydropterin <=> 6-Hydroxymethyl-7,8-dihydropterin diphosphate. ATP + 6-(Hydroxymethyl)-7,8-dihydropterin <=> AMP + 6-Hydroxymethyl-7,8-dihydropterin diphosphate (R03503, EC 2.7.6.3). Catalysed by 2-amino-4-hydroxy-6-hydroxymethyldihydropteridine diphosphokinase: BDGL_001629, folK (BDGL_003491).
9. From the product of step 7: 6-(Hydroxymethyl)-7,8-dihydropterin <=> Dihydropteroate. 6-(Hydroxymethyl)-7,8-dihydropterin + 4-Aminobenzoate <=> Dihydropteroate + H2O (R03066, EC 2.5.1.15). Catalysed by dihydropteroate synthase: BDGL_002121.
10. From the product of step 8: 6-Hydroxymethyl-7,8-dihydropterin diphosphate <=> Dihydropteroate. 6-Hydroxymethyl-7,8-dihydropterin diphosphate + 4-Aminobenzoate <=> Diphosphate + Dihydropteroate (R03067, EC 2.5.1.15). Catalysed by dihydropteroate synthase: BDGL_002121.
11. Dihydropteroate <=> Dihydrofolate. ATP + Dihydropteroate + L-Glutamate <=> ADP + Orthophosphate + Dihydrofolate (R02237, EC 6.3.2.12, 6.3.2.17). Catalysed by dihydrofolate synthase / folylpolyglutamate synthase: folC (BDGL_002328).
12. Dihydrofolate <=> Tetrahydrofolate. Tetrahydrofolate + NAD+ <=> Dihydrofolate + NADH + H+ (R00936, EC 1.5.1.3). Catalysed by dihydrofolate reductase: folA (BDGL_003369). Alternatively: Tetrahydrofolate + NADP+ <=> Dihydrofolate + NADPH + H+ (R00939, EC 1.5.1.3). Catalysed by dihydrofolate reductase: folA.

## Reaction sequence 5
1. 5-Phospho-alpha-D-ribose 1-diphosphate + L-Glutamine <=> 5-Phosphoribosylamine. 5-Phosphoribosylamine + Diphosphate + L-Glutamate <=> L-Glutamine + 5-Phospho-alpha-D-ribose 1-diphosphate + H2O (R01072, EC 2.4.2.14). Catalysed by amidophosphoribosyltransferase: purF (BDGL_001744).
2. 5-Phosphoribosylamine <=> 5'-Phosphoribosylglycinamide. ATP + 5-Phosphoribosylamine + Glycine <=> ADP + Orthophosphate + 5'-Phosphoribosylglycinamide (R04144, EC 6.3.4.13). Catalysed by phosphoribosylamine---glycine ligase: purD (BDGL_001676).
3. 5'-Phosphoribosylglycinamide <=> 5'-Phosphoribosyl-N-formylglycinamide. 10-Formyltetrahydrofolate + 5'-Phosphoribosylglycinamide <=> Tetrahydrofolate + 5'-Phosphoribosyl-N-formylglycinamide (R04325, EC 2.1.2.2). Catalysed by phosphoribosylglycinamide formyltransferase 1: purN (BDGL_002043). Alternatively: Formate + ATP + 5'-Phosphoribosylglycinamide <=> ADP + Orthophosphate + 5'-Phosphoribosyl-N-formylglycinamide (R06974, EC 6.3.1.21). Catalysed by phosphoribosylglycinamide formyltransferase 2: purT (BDGL_000856).
4. 5'-Phosphoribosyl-N-formylglycinamide <=> 2-(Formamido)-N1-(5'-phosphoribosyl)acetamidine. ATP + 5'-Phosphoribosyl-N-formylglycinamide + L-Glutamine + H2O <=> ADP + Orthophosphate + 2-(Formamido)-N1-(5'-phosphoribosyl)acetamidine + L-Glutamate (R04463, EC 6.3.5.3). Catalysed by phosphoribosylformylglycinamidine synthase: purL (BDGL_002019).
5. 2-(Formamido)-N1-(5'-phosphoribosyl)acetamidine <=> Aminoimidazole ribotide. ATP + 2-(Formamido)-N1-(5'-phosphoribosyl)acetamidine <=> ADP + Orthophosphate + Aminoimidazole ribotide (R04208, EC 6.3.3.1). Catalysed by phosphoribosylformylglycinamidine cyclo-ligase: purM2 (BDGL_002042).
6. Aminoimidazole ribotide <=> 5-Carboxyamino-1-(5-phospho-D-ribosyl)imidazole. ATP + Aminoimidazole ribotide + HCO3- <=> ADP + Orthophosphate + 5-Carboxyamino-1-(5-phospho-D-ribosyl)imidazole (R07404, EC 6.3.4.18). Catalysed by 5-(carboxyamino)imidazole ribonucleotide synthase: purK (BDGL_002410).
7. 5-Carboxyamino-1-(5-phospho-D-ribosyl)imidazole <=> 1-(5-Phospho-D-ribosyl)-5-amino-4-imidazolecarboxylate (R07405, EC 5.4.99.18). Catalysed by 5-(carboxyamino)imidazole ribonucleotide mutase: purE (BDGL_002411).
8. 1-(5-Phospho-D-ribosyl)-5-amino-4-imidazolecarboxylate <=> 1-(5'-Phosphoribosyl)-5-amino-4-(N-succinocarboxamide)-imidazole. ATP + 1-(5-Phospho-D-ribosyl)-5-amino-4-imidazolecarboxylate + L-Aspartate <=> ADP + Orthophosphate + 1-(5'-Phosphoribosyl)-5-amino-4-(N-succinocarboxamide)-imidazole (R04591, EC 6.3.2.6). Catalysed by phosphoribosylaminoimidazole-succinocarboxamide synthase: purC (BDGL_002893).
9. 1-(5'-Phosphoribosyl)-5-amino-4-(N-succinocarboxamide)-imidazole <=> 1-(5'-Phosphoribosyl)-5-amino-4-imidazolecarboxamide. 1-(5'-Phosphoribosyl)-5-amino-4-(N-succinocarboxamide)-imidazole <=> Fumarate + 1-(5'-Phosphoribosyl)-5-amino-4-imidazolecarboxamide (R04559, EC 4.3.2.2). Catalysed by adenylosuccinate lyase: purB (BDGL_001910).
10. 1-(5'-Phosphoribosyl)-5-amino-4-imidazolecarboxamide <=> 1-(5'-Phosphoribosyl)-5-formamido-4-imidazolecarboxamide. 10-Formyltetrahydrofolate + 1-(5'-Phosphoribosyl)-5-amino-4-imidazolecarboxamide <=> Tetrahydrofolate + 1-(5'-Phosphoribosyl)-5-formamido-4-imidazolecarboxamide (R04560, EC 2.1.2.3). Catalysed by phosphoribosylaminoimidazolecarboxamide formyltransferase / IMP cyclohydrolase: purH (BDGL_001675).
11. 1-(5'-Phosphoribosyl)-5-formamido-4-imidazolecarboxamide <=> IMP. IMP + H2O <=> 1-(5'-Phosphoribosyl)-5-formamido-4-imidazolecarboxamide (R01127, EC 3.5.4.10). Catalysed by phosphoribosylaminoimidazolecarboxamide formyltransferase / IMP cyclohydrolase: purH.

## Reaction sequence 6
1. Pyruvate <=> (S)-2-Acetolactate. (S)-2-Acetolactate + CO2 <=> 2 Pyruvate (R00226, EC 2.2.1.6). Catalysed by acetolactate synthase I/II/III large subunit: BDGL_000235, ilvI (BDGL_003453); acetolactate synthase I/III small subunit: ilvH (BDGL_003454).
2. (S)-2-Acetolactate <=> 3-Hydroxy-3-methyl-2-oxobutanoic acid (R05071, EC 1.1.1.86). Catalysed by ketol-acid reductoisomerase: ilvC (BDGL_003455).

Name of this pathway: Metabolic pathways - Acinetobacter pittii
KEGG pathway acc01100
Class: Pathway map
